One subsystem of ModelinRefCondition_peptido_syn (SystemsBioinformatics/cbmpy), a genome-scale metabolic model of an organism or community that the file does not name: 12 reactions.
The model file names no subsystems; reactions are grouped by the subsystem or pathway that their identifiers have in BiGG, VMH, KEGG or MetaCyc, so a group may be only a fragment of its pathway.

reaction | equation | compartment | EC | gene rule | PMID
beta-D-Glucose-6-phosphate_NADP+ 1-oxoreductase | D-Glucose 6-phosphate + NADP+ => H+ + NADPH + 6-phospho-D-glucono-1,5-lactone | cytosol | 1.1.1.363, 1.1.1.49 | - | -
6-phosphogluconolactonase | H2O + 6-phospho-D-glucono-1,5-lactone => H+ + 6-Phospho-D-gluconate | cytosol | 3.1.1.31 | - | -
phosphogluconate dehydrogenase | NADP+ + 6-Phospho-D-gluconate => CO2 + NADPH + D-Ribulose 5-phosphate | cytosol | 1.1.1.351, 1.1.1.44 | - | -
ribose-5-phosphate isomerase | alpha-D-Ribose 5-phosphate <=> D-Ribulose 5-phosphate | cytosol | 5.3.1.6 | - | -
ribulose 5-phosphate 3-epimerase | D-Ribulose 5-phosphate <=> D-Xylulose 5-phosphate | cytosol | 5.1.3.1 | - | -
transketolase | alpha-D-Ribose 5-phosphate + D-Xylulose 5-phosphate <=> Glyceraldehyde 3-phosphate + Sedoheptulose 7-phosphate | cytosol | 2.2.1.1 | - | -
transaldolase | Glyceraldehyde 3-phosphate + Sedoheptulose 7-phosphate <=> D-Erythrose 4-phosphate + D-Fructose 6-phosphate | cytosol | 2.2.1.2 | - | -
Sedoheptulose 1,7-bisphosphate D-glyceraldehyde-3-phosphate-lyase | Sedoheptulose 1,7-bisphosphate <=> D-Erythrose 4-phosphate + Dihydroxyacetone phosphate | cytosol | 4.1.2, 4.1.2.13 | - | -
transketolase(2) | D-Erythrose 4-phosphate + D-Xylulose 5-phosphate <=> Glyceraldehyde 3-phosphate + D-Fructose 6-phosphate | cytosol | 2.2.1.1 | - | -
phosphofructokinase (s7p) | ATP + Sedoheptulose 7-phosphate => ADP + H+ + Sedoheptulose 1,7-bisphosphate | cytosol | 2.7.1, 2.7.1.11 | - | -
sedoheptulose-bisphosphatase | H2O + Sedoheptulose 1,7-bisphosphate => Phosphate + Sedoheptulose 7-phosphate | cytosol | 3.1.3.11, 3.1.3.37 | - | -
glucose 6-phosphate dehydrogenase | D-Glucose 6-phosphate + NADP+ => H+ + NADPH + 6-phospho-D-glucono-1,5-lactone | cytosol | - | - | -

Subsystem: Pentose phosphate pathway